One subsystem of Oxford Tomato Core Model (corihart/Thesis_code), a genome-scale metabolic model of an organism or community that the file does not name: 8 reactions.

- 0.1 aATP + L-ASPARTATE + 0.1 H+ + 0.9 ATP → L-BETA-ASPARTYL-P + 0.8 ADP + 0.2 aADP in the p_00. ASPARTATEKIN-RXN:Aspartate kinase (EC 2.7.2.4), no gene assigned.
- L-BETA-ASPARTYL-P + H+ + NADPH → Pi + NADP + L-ASPARTATE-SEMIALDEHYDE in the p_00. ASPARTATE-SEMIALDEHYDE-DEHYDROGENASE-RXN:Aspartate-semialdehyde dehydrogenase (EC 1.2.1.11), no gene assigned.
- H+ + NADPH + L-ASPARTATE-SEMIALDEHYDE → NADP + HOMO-SER in the p_00. HOMOSERDEHYDROG-RXN:Homoserine dehydrogenase (EC 1.1.1.3), no gene assigned.
- NADH + H+ + L-ASPARTATE-SEMIALDEHYDE → NAD + HOMO-SER in the p_00. HOMOSERDEHYDROG-RXN:Homoserine dehydrogenase (EC 1.1.1.3), no gene assigned.
- L-ASPARTATE + 0.1 aATP + 0.1 H+ + 0.9 ATP → L-BETA-ASPARTYL-P + 0.8 ADP + 0.2 aADP in the p_12. ASPARTATEKIN-RXN:Aspartate kinase (EC 2.7.2.4), no gene assigned.
- L-BETA-ASPARTYL-P + H+ + NADPH → Pi + NADP + L-ASPARTATE-SEMIALDEHYDE in the p_12. ASPARTATE-SEMIALDEHYDE-DEHYDROGENASE-RXN:Aspartate-semialdehyde dehydrogenase (EC 1.2.1.11), no gene assigned.
- L-ASPARTATE-SEMIALDEHYDE + H+ + NADPH → HOMO-SER + NADP in the p_12. HOMOSERDEHYDROG-RXN:Homoserine dehydrogenase (EC 1.1.1.3), no gene assigned.
- NADH + H+ + L-ASPARTATE-SEMIALDEHYDE → NAD + HOMO-SER in the p_12. HOMOSERDEHYDROG-RXN:Homoserine dehydrogenase (EC 1.1.1.3), no gene assigned.

Subsystem: homoserine biosynthesis